Cardiolipin Biosynthesis CL(i-13:0/14:0/19:0/i-22:0) (SMP0231402, PW233145)

Organism: Homo sapiens
Category: Metabolite Pathway / Metabolic

Summary
Cardiolipin (CL) is an important component of the inner mitochondrial membrane where it constitutes about 20% of the total lipid composition. It is essential for the optimal function of numerous enzymes that are involved in mitochondrial energy metabolism (Wikipedia). Cardiolipin biosynthesis occurs mainly in the mitochondria, but there also exists an alternative synthesis route for CDP-diacylglycerol that takes place in the endoplasmic reticulum. This second route may supplement this pathway. All membrane-localized enzymes are coloured dark green in the image. First, dihydroxyacetone phosphate (or glycerone phosphate) from glycolysis is used by the cytosolic enzyme glycerol-3-phosphate dehydrogenase [NAD(+)] to synthesize sn-glycerol 3-phosphate. Second, the mitochondrial outer membrane enzyme glycerol-3-phosphate acyltransferase esterifies an acyl-group to the sn-1 position of sn-glycerol 3-phosphate to form 1-acyl-sn-glycerol 3-phosphate (lysophosphatidic acid or LPA). Third, the enzyme 1-acyl-sn-glycerol-3-phosphate acyltransferase converts LPA into phosphatidic acid (PA or 1,2-diacyl-sn-glycerol 3-phosphate) by esterifying an acyl-group to the sn-2 position of the glycerol backbone. PA is then transferred to the inner mitochondrial membrane to continue cardiolipin synthesis. Fourth, magnesium-dependent phosphatidate cytidylyltransferase catalyzes the conversion of PA into CDP-diacylglycerol. Fifth, CDP-diacylglycerol--glycerol-3-phosphate 3-phosphatidyltransferase synthesizes phosphatidylglycerophosphate (PGP). Sixth, phosphatidylglycerophosphatase and protein-tyrosine phosphatase dephosphorylates PGP to form phosphatidylglycerol (PG). Last, cardiolipin synthase catalyzes the synthesis of cardiolipin by transferring a phosphatidyl group from a second CDP-diacylglycerol to PG. It requires a divalent metal cation cofactor.

Reactions among these elements
1. Dihydroxyacetone phosphate + NADH => Glycerol 3-phosphate + NAD; enzyme: Glycerol-3-phosphate dehydrogenase [NAD(+)], cytoplasmic (GPD1)
2. Isotridecanoyl-CoA + Glycerol 3-phosphate => Coenzyme A + LysoPA(i-13:0/0:0); enzyme: Glycerol-3-phosphate acyltransferase (GPAM)

Proteins
Glycerol-3-phosphate dehydrogenase [NAD(+)], cytoplasmic (GPD1, P21695); 1-Acyl-sn-glycerol-3-phosphate acyltransferase epsilon (AGPAT5, Q9NUQ2); Phosphatidate cytidylyltransferase 2 (CDS2, O95674); CDP-diacylglycerol--glycerol-3-phosphate 3-phosphatidyltransferase, mitochondrial (PGS1, Q32NB8); Phosphatidylglycerophosphatase and protein-tyrosine phosphatase 1 (PTPMT1, Q8WUK0); Cardiolipin synthase (CRLS1, Q9UJA2); Glycerol-3-phosphate acyltransferase

Genes in the diagram
GPAM

Metabolites
Coenzyme A; Cytidine monophosphate; Cytidine triphosphate; Dihydroxyacetone phosphate; Glycerol 3-phosphate; Hydrogen Ion; Isotridecanoyl-CoA; LysoPA(i-13:0/0:0); NAD; NADH; PG(16:0/16:0); Phosphate; Pyrophosphate; Tetradecanoyl-CoA ; Water

References
PMID 16678169, PMID 21173190, PMID 22409430, PMID 16460752, PMID 24549054, PMID 7772607, PMID 14702039, PMID 17974005